Pathway: Lipopolysaccharide biosynthesis - Hymenobacter sp. NBH84
KEGG pathway hyme00540
Organism: Hymenobacter sp. NBH84
Derived from the reference map by orthology, which does not show that the pathway is active here.
Only part of this genome's gene assignments is listed here.
Class: Metabolism > Glycan biosynthesis and metabolism

Reactions:
* UDP-2,3-bis(3-hydroxytetradecanoyl)glucosamine + Lipid X => Lipid A disaccharide. UDP-2,3-bis(3-hydroxytetradecanoyl)glucosamine + Lipid X <=> UDP + Lipid A disaccharide (R04606, EC 2.4.1.182). Catalysed by lipid-A-disaccharide synthase: lpxB (F1C16_11300).
* Lipid A disaccharide => 2,3,2'3'-Tetrakis(3-hydroxytetradecanoyl)-D-glucosaminyl-1,6-beta-D-glucosamine 1,4'-bisphosphate. ATP + Lipid A disaccharide <=> ADP + 2,3,2'3'-Tetrakis(3-hydroxytetradecanoyl)-D-glucosaminyl-1,6-beta-D-glucosamine 1,4'-bisphosphate (R04657, EC 2.7.1.130). Catalysed by tetraacyldisaccharide 4'-kinase: lpxK (F1C16_08140).
